Metabolite Repair in an organism or community that the file does not name
Subsystem of SRR9275024.asm1 (Gibbons-Lab/2021_microbiome_course_data), a genome-scale metabolic model of an organism or community that the file does not name. It holds 8 reactions and 1 gene.
The model file names no subsystems; reactions are grouped by the subsystem or pathway that their identifiers have in BiGG, VMH, KEGG or MetaCyc, so a group may be only a fragment of its pathway.

1. NADH hydratase (NADHHR)
   H2O + NADH → (R)-NADHX  (cytosol)
   Genes: k141_17_7 (can also be spontaneous)

2. NADHX epimerase (NADHXE)
   Adenosine 5'-(3-{5-[(2S)-5-carbamoyl-2-hydroxy-3,4-dihydropyridin-1-yl]-5-deoxy-?-D-ribofuranosyl} dihydrogen diphosphate) ⇌ (R)-NADHX  (cytosol)

3. NADH hydratase (NADHHS)
   H2O + NADH → Adenosine 5'-(3-{5-[(2S)-5-carbamoyl-2-hydroxy-3,4-dihydropyridin-1-yl]-5-deoxy-?-D-ribofuranosyl} dihydrogen diphosphate)  (cytosol)
   Genes: k141_17_7 (can also be spontaneous)

4. NADHX dehydratase (NADHXD)
   ADP + Adenosine 5'-(3-{5-[(2S)-5-carbamoyl-2-hydroxy-3,4-dihydropyridin-1-yl]-5-deoxy-?-D-ribofuranosyl} dihydrogen diphosphate) → AMP + H+ + NADH + Phosphate  (cytosol)

5. NADPH hydratase (NADPHHR)
   H2O + NADPH → (R)-NADPHX  (cytosol)
   Genes: k141_17_7 (can also be spontaneous)

6. NADPHX epimerase (NADPHXE)
   (R)-NADPHX ⇌ (S)-NADPHX  (cytosol)

7. NADPHX dehydratase (NADPHXD)
   ADP + (S)-NADPHX → AMP + H+ + NADPH + Phosphate  (cytosol)

8. NADPH hydratase (NADPHHS)
   H2O + NADPH → (S)-NADPHX  (cytosol)
   Genes: k141_17_7 (can also be spontaneous)